Geraniol degradation in Lactiplantibacillus plantarum
Subsystem of Lactobacillus plantarum strain 1 (Tjmoutinho/Lactobacillus), a genome-scale metabolic model of Lactiplantibacillus plantarum. It holds 4 reactions and 2 genes.
The model file names no subsystems; reactions are grouped by the subsystem or pathway that their identifiers have in BiGG, VMH, KEGG or MetaCyc, so a group may be only a fragment of its pathway.

1. rxn07875, EC 1.2.1.-, 1.2.1.86
   H2O + NAD + Geranial <=> NADH + 2 H+ + Geranic acid  (cytosol)
   Genes: 1590_._271_._peg_._2367

2. 3-hydroxy-3-(4-methylpent-3-en-1-yl)glutaryl-CoA acetate-lyase (7-methyl-3-oxooct-6-enoyl-CoA-forming), EC 4.1.3.26, 4.1.3.4
   3-Hydroxy-3-(4-methylpent-3-en-1-yl)glutaryl-CoA <=> Acetate + 7-Methyl-3-oxo-6-octenoyl-CoA  (cytosol)
   Genes: 1590_._271_._peg_._3182

3. rxn07876, EC 1.2.1.-
   H2O + NAD + (R)-(+)-Citronellal <=> NADH + 2 H+ + Citronellate  (cytosol)
   Genes: 1590_._271_._peg_._2367

4. rxn07885, EC 1.2.1.-
   H2O + NAD + (S)-(-)-Citronellal <=> NADH + 2 H+ + Citronellate  (cytosol)
   Genes: 1590_._271_._peg_._2367